N-acetylneuraminate and N-acetylmannosamine degradation I in an organism or community that the file does not name
Subsystem of SRR22360832_bin.28 (ParkinsonLab/Chicken_microbiome), a genome-scale metabolic model of an organism or community that the file does not name. It holds 5 reactions and 2 genes.

- Neu5Ac <=> Pyruvate + N-Acetyl-D-mannosamine in the cytosol. N-Acetylneuraminate pyruvate-lyase (N-acetyl-D-mannosamine-forming) (EC 4.1.3.3), encoded by k141_217115_3609_4469.
- 5-acetamido-3,5-dideoxy-D-glycero-alpha-D-galacto-non-2-ulopyranosonate <=> Pyruvate + N-Acetyl-D-mannosamine in the cytosol. N-Acetylneuraminate pyruvate-lyase (N-acetyl-D-mannosamine-forming) (EC 4.1.3.3), encoded by k141_217115_3609_4469.
- 5-acetamido-3,5-dideoxy-D-glycero-beta-D-galacto-non-2-ulopyranosonate <=> Pyruvate + N-Acetyl-D-mannosamine in the cytosol. N-Acetylneuraminate pyruvate-lyase (N-acetyl-D-mannosamine-forming) (EC 4.1.3.3), encoded by k141_217115_3609_4469.
- N-Acetyl-D-glucosamine 6-phosphate <=> N-Acetylmannosamine 6-phosphate in the cytosol. N-Acetyl-D-glucosamine 6-phosphate 2-epimerase (EC 5.1.3.9), encoded by k141_217115_2021_2680.
- N-Acyl-D-mannosamine 6-phosphate <=> N-Acyl-D-glucosamine 6-phosphate in the cytosol. N-Acyl-D-glucosamine 6-phosphate 2-epimerase (EC 5.1.3.9), encoded by k141_217115_2021_2680.